Carbon metabolism - Encephalitozoon hellem
KEGG pathway ehe01200
Organism: Encephalitozoon hellem (Eukaryotes > Fungi > Fungi incertae sedis > Microsporidia)
Genes are placed on KEGG's reference pathway by orthology. The organism may not use every step.
Class: Pathway map

Glycolysis (Embden-Meyerhof pathway), glucose => pyruvate (module M00001, complete in this genome)
Step 1: alpha-D-Glucose => alpha-D-Glucose 6-phosphate. ATP + alpha-D-Glucose <=> ADP + alpha-D-Glucose 6-phosphate (R01786, EC 2.7.1.1). Catalysed by hexokinase: EHEL_111430.
Step 2: alpha-D-Glucose 6-phosphate <=> D-Fructose 6-phosphate (R13199, EC 5.3.1.9). Catalysed by glucose-6-phosphate isomerase: EHEL_050730.
Step 3: D-Fructose 6-phosphate => D-Fructose 1,6-bisphosphate. ATP + D-Fructose 6-phosphate <=> ADP + D-Fructose 1,6-bisphosphate (R00756, EC 2.7.1.11). Catalysed by 6-phosphofructokinase 1: EHEL_030590.
Step 4: D-Fructose 1,6-bisphosphate <=> Glycerone phosphate + D-Glyceraldehyde 3-phosphate (R01068, EC 4.1.2.13). Catalysed by fructose-bisphosphate aldolase, class I: EHEL_010100.
Step 5: Glycerone phosphate <=> D-Glyceraldehyde 3-phosphate. D-Glyceraldehyde 3-phosphate <=> Glycerone phosphate (R01015, EC 5.3.1.1). Catalysed by triosephosphate isomerase (TIM): EHEL_110110.
Step 6: D-Glyceraldehyde 3-phosphate <=> 3-Phospho-D-glyceroyl phosphate. D-Glyceraldehyde 3-phosphate + Orthophosphate + NAD+ <=> 3-Phospho-D-glyceroyl phosphate + NADH + H+ (R01061, EC 1.2.1.12). Catalysed by glyceraldehyde 3-phosphate dehydrogenase (phosphorylating): EHEL_070770.
Step 7: 3-Phospho-D-glyceroyl phosphate <=> 3-Phospho-D-glycerate. ATP + 3-Phospho-D-glycerate <=> ADP + 3-Phospho-D-glyceroyl phosphate (R01512, EC 2.7.2.3). Catalysed by phosphoglycerate kinase: EHEL_050360.
Step 8: 3-Phospho-D-glycerate <=> 2-Phospho-D-glycerate. 2-Phospho-D-glycerate <=> 3-Phospho-D-glycerate (R01518, EC 5.4.2.12). Catalysed by 2,3-bisphosphoglycerate-independent phosphoglycerate mutase: EHEL_101070.
Step 9: 2-Phospho-D-glycerate <=> Phosphoenolpyruvate. 2-Phospho-D-glycerate <=> Phosphoenolpyruvate + H2O (R00658, EC 4.2.1.11). Catalysed by enolase 1/2/3: EHEL_101720.
Step 10: Phosphoenolpyruvate => Pyruvate. ATP + Pyruvate <=> ADP + Phosphoenolpyruvate (R00200, EC 2.7.1.40). Catalysed by pyruvate kinase: EHEL_090610.

Pentose phosphate pathway, oxidative phase, glucose-6P => ribulose-5P (module M00006, complete in this genome)
Step 1: beta-D-Glucose 6-phosphate => D-Glucono-1,5-lactone 6-phosphate. beta-D-Glucose 6-phosphate + NADP+ <=> D-Glucono-1,5-lactone 6-phosphate + NADPH + H+ (R02736, EC 1.1.1.363, 1.1.1.49). Catalysed by glucose-6-phosphate 1-dehydrogenase: EHEL_081790. Alternatively: beta-D-Glucose 6-phosphate + NAD+ <=> D-Glucono-1,5-lactone 6-phosphate + NADH + H+ (R10907, EC 1.1.1.363). Catalysed by glucose-6-phosphate 1-dehydrogenase: EHEL_081790.
Step 2: D-Glucono-1,5-lactone 6-phosphate => 6-Phospho-D-gluconate. D-Glucono-1,5-lactone 6-phosphate + H2O <=> 6-Phospho-D-gluconate (R02035, EC 3.1.1.31). Catalysed by 6-phosphogluconolactonase: EHEL_040640.
Step 3: 6-Phospho-D-gluconate => D-Ribulose 5-phosphate. 6-Phospho-D-gluconate + NADP+ <=> D-Ribulose 5-phosphate + CO2 + NADPH + H+ (R01528, EC 1.1.1.44). Catalysed by 6-phosphogluconate dehydrogenase: EHEL_050940. Alternatively: 6-Phospho-D-gluconate + NAD+ <=> D-Ribulose 5-phosphate + CO2 + NADH + H+ (R10221, EC 1.1.1.343). Catalysed by 6-phosphogluconate dehydrogenase: EHEL_050940.

Pentose phosphate pathway (Pentose phosphate cycle) (module M00004, partly present)
Step 1: beta-D-Glucose 6-phosphate => D-Glucono-1,5-lactone 6-phosphate. Reaction R02736 (EHEL_081790), as in step 1 of module M00006. Alternatively: Reaction R10907 (EHEL_081790), as in step 1 of module M00006.
Step 2: D-Glucono-1,5-lactone 6-phosphate => 6-Phospho-D-gluconate. Reaction R02035 (EHEL_040640), as in step 2 of module M00006.
Step 3: 6-Phospho-D-gluconate => D-Ribulose 5-phosphate. Reaction R01528 (EHEL_050940), as in step 3 of module M00006. Alternatively: Reaction R10221 (EHEL_050940), as in step 3 of module M00006.
Step 4: D-Ribulose 5-phosphate <=> D-Xylulose 5-phosphate (R01529, EC 5.1.3.1). Catalysed by ribulose-phosphate 3-epimerase: EHEL_060980.
Step 5: From the product of step 3: D-Ribulose 5-phosphate <=> D-Ribose 5-phosphate. D-Ribose 5-phosphate <=> D-Ribulose 5-phosphate (R01056, EC 5.3.1.6). Catalysed by ribose 5-phosphate isomerase A: EHEL_100160.
Step 6: D-Ribose 5-phosphate + D-Xylulose 5-phosphate <=> Sedoheptulose 7-phosphate + D-Glyceraldehyde 3-phosphate. Sedoheptulose 7-phosphate + D-Glyceraldehyde 3-phosphate <=> D-Ribose 5-phosphate + D-Xylulose 5-phosphate (R01641, EC 2.2.1.1). Catalysed by transketolase: EHEL_060040.
Step 7: Sedoheptulose 7-phosphate + D-Glyceraldehyde 3-phosphate <=> D-Erythrose 4-phosphate + D-Fructose 6-phosphate. Reaction R08575. No gene is listed for this step.
Step 8: D-Erythrose 4-phosphate + D-Xylulose 5-phosphate <=> D-Fructose 6-phosphate + D-Glyceraldehyde 3-phosphate. D-Fructose 6-phosphate + D-Glyceraldehyde 3-phosphate <=> D-Erythrose 4-phosphate + D-Xylulose 5-phosphate (R01067, EC 2.2.1.1). Catalysed by transketolase: EHEL_060040.
Step 9: D-Fructose 6-phosphate <=> alpha-D-Glucose 6-phosphate. Reaction R13199 (EHEL_050730), as in step 2 of module M00001.
Step 10: alpha-D-Glucose 6-phosphate <=> beta-D-Glucose 6-phosphate (R02739, EC 5.3.1.9). Catalysed by glucose-6-phosphate isomerase: EHEL_050730.

Further reactions
- D-Erythrose 4-phosphate + Glycerone phosphate => Sedoheptulose 1,7-bisphosphate. Sedoheptulose 1,7-bisphosphate <=> Glycerone phosphate + D-Erythrose 4-phosphate (R01829, EC 4.1.2.13). Catalysed by fructose-bisphosphate aldolase, class I: EHEL_010100.
- Glycine => L-Serine. 5,10-Methylenetetrahydrofolate + Glycine + H2O <=> Tetrahydrofolate + L-Serine (R00945, EC 2.1.2.1). Catalysed by glycine hydroxymethyltransferase: EHEL_010060, EHEL_011330.
- Acetate => Acetyl-CoA. ATP + Acetate + CoA <=> AMP + Diphosphate + Acetyl-CoA (R00235, EC 6.2.1.1). Catalysed by acetyl-CoA synthetase: EHEL_050350.
- Pyruvate => Acetyl-CoA. Pyruvate + CoA + NAD+ <=> Acetyl-CoA + CO2 + NADH + H+ (R00209, EC 1.2.1.104). Catalysed by pyruvate dehydrogenase E1 component subunit alpha: EHEL_091030; pyruvate dehydrogenase E1 component subunit beta: EHEL_041090.
- alpha-D-Glucose 6-phosphate <=> beta-D-Fructose 6-phosphate (R02740, EC 5.3.1.9). Catalysed by glucose-6-phosphate isomerase: EHEL_050730.

Modules complete in this genome
- Glycolysis, core module involving three-carbon compounds (M00002)
- Pentose phosphate pathway, oxidative phase, glucose-6P => ribulose-5P (M00006)
- Glycolysis (Embden-Meyerhof pathway), glucose => pyruvate (M00001)
